Pathway: Carbon metabolism - Citrobacter portucalensis
KEGG pathway cpot01200
Organism: Citrobacter portucalensis (Prokaryotes > Bacteria > Enterobacteria > Citrobacter)
The steps and any description are KEGG's general ones. This genome's genes are matched to them by orthology.
Class: Pathway map

Carbon metabolism is the most basic aspect of life. This map presents an overall view of central carbon metabolism, where the number of carbons is shown for each compound denoted by a circle, excluding a cofactor (CoA, CoM, THF, or THMPT) that is replaced by an asterisk. The map contains carbon utilization pathways of glycolysis (map00010), pentose phosphate pathway (map00030), and citrate cycle (map00020), and six known carbon fixation pathways (map00710 and map00720) as well as some pathways of methane metabolism (map00680). The six carbon fixation pathways are: (1) reductive pentose phosphate cycle (Calvin cycle) in plants and cyanobacteria that perform oxygenic photosynthesis, (2) reductive citrate cycle in photosynthetic green sulfur bacteria and some chemolithoautotrophs, (3) 3-hydroxypropionate bi-cycle in photosynthetic green nonsulfur bacteria, two variants of 4-hydroxybutyrate pathways in Crenarchaeota called (4) hydroxypropionate-hydroxybutyrate cycle and (5) dicarboxylate-hydroxybutyrate cycle, and (6) reductive acetyl-CoA pathway in methanogenic bacteria.

Pentose phosphate pathway (Pentose phosphate cycle) (module M00004, complete in this genome)
Step 1: beta-D-Glucose 6-phosphate => D-Glucono-1,5-lactone 6-phosphate. beta-D-Glucose 6-phosphate + NADP+ <=> D-Glucono-1,5-lactone 6-phosphate + NADPH + H+ (R02736, EC 1.1.1.363, 1.1.1.49). Catalysed by glucose-6-phosphate 1-dehydrogenase: zwf (FOB25_21530). Alternatively: beta-D-Glucose 6-phosphate + NAD+ <=> D-Glucono-1,5-lactone 6-phosphate + NADH + H+ (R10907, EC 1.1.1.363). Catalysed by glucose-6-phosphate 1-dehydrogenase: zwf.
Step 2: D-Glucono-1,5-lactone 6-phosphate => 6-Phospho-D-gluconate. D-Glucono-1,5-lactone 6-phosphate + H2O <=> 6-Phospho-D-gluconate (R02035, EC 3.1.1.31). Catalysed by 6-phosphogluconolactonase: FOB25_03830.
Step 3: 6-Phospho-D-gluconate => D-Ribulose 5-phosphate. 6-Phospho-D-gluconate + NADP+ <=> D-Ribulose 5-phosphate + CO2 + NADPH + H+ (R01528, EC 1.1.1.44). Catalysed by 6-phosphogluconate dehydrogenase: gndA (FOB25_20290). Alternatively: 6-Phospho-D-gluconate + NAD+ <=> D-Ribulose 5-phosphate + CO2 + NADH + H+ (R10221, EC 1.1.1.343). Catalysed by 6-phosphogluconate dehydrogenase: gndA.
Step 4: D-Ribulose 5-phosphate <=> D-Xylulose 5-phosphate (R01529, EC 5.1.3.1). Catalysed by ribulose-phosphate 3-epimerase: FOB25_13110.
Step 5: From the product of step 3: D-Ribulose 5-phosphate <=> D-Ribose 5-phosphate. D-Ribose 5-phosphate <=> D-Ribulose 5-phosphate (R01056, EC 5.3.1.6). Catalysed by ribose 5-phosphate isomerase A: rpiA (FOB25_15680).
Step 6: D-Ribose 5-phosphate + D-Xylulose 5-phosphate <=> Sedoheptulose 7-phosphate + D-Glyceraldehyde 3-phosphate. Sedoheptulose 7-phosphate + D-Glyceraldehyde 3-phosphate <=> D-Ribose 5-phosphate + D-Xylulose 5-phosphate (R01641, EC 2.2.1.1). Catalysed by transketolase: FOB25_04860, FOB25_04865, tkt (FOB25_15585), tkt (FOB25_18145).
Step 7: Sedoheptulose 7-phosphate + D-Glyceraldehyde 3-phosphate <=> D-Erythrose 4-phosphate + D-Fructose 6-phosphate (R08575, EC 2.2.1.2). Catalysed by transaldolase: tal (FOB25_07595).
Step 8: D-Erythrose 4-phosphate + D-Xylulose 5-phosphate <=> D-Fructose 6-phosphate + D-Glyceraldehyde 3-phosphate. D-Fructose 6-phosphate + D-Glyceraldehyde 3-phosphate <=> D-Erythrose 4-phosphate + D-Xylulose 5-phosphate (R01067, EC 2.2.1.1). Catalysed by transketolase: FOB25_04860, FOB25_04865, tkt.
Step 9: D-Fructose 6-phosphate <=> alpha-D-Glucose 6-phosphate. alpha-D-Glucose 6-phosphate <=> D-Fructose 6-phosphate (R13199, EC 5.3.1.9). Catalysed by glucose-6-phosphate isomerase: FOB25_09725.
Step 10: alpha-D-Glucose 6-phosphate <=> beta-D-Glucose 6-phosphate (R02739, EC 5.3.1.9). Catalysed by glucose-6-phosphate isomerase: FOB25_09725.

Glycolysis (Embden-Meyerhof pathway), glucose => pyruvate (module M00001, complete in this genome)
Step 1: alpha-D-Glucose => alpha-D-Glucose 6-phosphate. ATP + alpha-D-Glucose <=> ADP + alpha-D-Glucose 6-phosphate (R01786, EC 2.7.1.2). Catalysed by glucokinase: FOB25_18505.
Step 2: alpha-D-Glucose 6-phosphate <=> D-Fructose 6-phosphate. Reaction R13199 (FOB25_09725), as in step 9 of module M00004.
Step 3: D-Fructose 6-phosphate => D-Fructose 1,6-bisphosphate. ATP + D-Fructose 6-phosphate <=> ADP + D-Fructose 1,6-bisphosphate (R00756, EC 2.7.1.11). Catalysed by 6-phosphofructokinase 1: pfkA (FOB25_10405); 6-phosphofructokinase 2: pfkB (FOB25_01285).
Step 4: D-Fructose 1,6-bisphosphate <=> Glycerone phosphate + D-Glyceraldehyde 3-phosphate (R01068, EC 4.1.2.13). Catalysed by fructose-bisphosphate aldolase, class II: FOB25_09430, FOB25_11810, FOB25_11815, fbaA (FOB25_15600); fructose-bisphosphate aldolase, class I: fbaB (FOB25_19685).
Step 5: Glycerone phosphate <=> D-Glyceraldehyde 3-phosphate. D-Glyceraldehyde 3-phosphate <=> Glycerone phosphate (R01015, EC 5.3.1.1). Catalysed by triosephosphate isomerase (TIM): tpiA (FOB25_10380).
Step 6: D-Glyceraldehyde 3-phosphate <=> 3-Phospho-D-glyceroyl phosphate. D-Glyceraldehyde 3-phosphate + Orthophosphate + NAD+ <=> 3-Phospho-D-glyceroyl phosphate + NADH + H+ (R01061, EC 1.2.1.12). Catalysed by glyceraldehyde 3-phosphate dehydrogenase (phosphorylating): gapA (FOB25_01575), gap (FOB25_22895).
Step 7: 3-Phospho-D-glyceroyl phosphate <=> 3-Phospho-D-glycerate. ATP + 3-Phospho-D-glycerate <=> ADP + 3-Phospho-D-glyceroyl phosphate (R01512, EC 2.7.2.3). Catalysed by phosphoglycerate kinase: FOB25_15595.
Step 8: 3-Phospho-D-glycerate <=> 2-Phospho-D-glycerate. 2-Phospho-D-glycerate <=> 3-Phospho-D-glycerate (R01518, EC 5.4.2.11, 5.4.2.12). Catalysed by 2,3-bisphosphoglycerate-dependent phosphoglycerate mutase: gpmA (FOB25_03890); 2,3-bisphosphoglycerate-independent phosphoglycerate mutase: gpmM (FOB25_12010); 2,3-bisphosphoglycerate-dependent phosphoglycerate mutase: gpmB (FOB25_07670).
Step 9: 2-Phospho-D-glycerate <=> Phosphoenolpyruvate. 2-Phospho-D-glycerate <=> Phosphoenolpyruvate + H2O (R00658, EC 4.2.1.11). Catalysed by enolase 1/2/3: FOB25_16295.
Step 10: Phosphoenolpyruvate => Pyruvate. ATP + Pyruvate <=> ADP + Phosphoenolpyruvate (R00200, EC 2.7.1.40). Catalysed by pyruvate kinase: pykF (FOB25_00980), pyk (FOB25_21520).

Citrate cycle (TCA cycle, Krebs cycle) (module M00009, complete in this genome)
Step 1: Acetyl-CoA + Oxaloacetate <=> Citrate. Citrate + CoA <=> Acetyl-CoA + H2O + Oxaloacetate (R00351, EC 2.3.3.1, 2.3.3.5). Catalysed by citrate synthase: FOB25_04145; 2-methylcitrate synthase: prpC (FOB25_06130).
Step 2: Citrate => Isocitrate. Citrate <=> cis-Aconitate + H2O (R01325, EC 4.2.1.3). Catalysed by aconitate hydratase: acnA (FOB25_22470); aconitate hydratase 2 / 2-methylisocitrate dehydratase: acnB (FOB25_07025). Then: Isocitrate <=> cis-Aconitate + H2O (R01900, EC 4.2.1.3). Catalysed by aconitate hydratase: acnA; aconitate hydratase 2 / 2-methylisocitrate dehydratase: acnB. Alternatively: Citrate <=> Isocitrate (R01324, EC 4.2.1.3). Catalysed by aconitate hydratase: acnA; aconitate hydratase 2 / 2-methylisocitrate dehydratase: acnB.
Step 3: Isocitrate => 2-Oxoglutarate. Isocitrate + NADP+ <=> Oxalosuccinate + NADPH + H+ (R01899, EC 1.1.1.42). Catalysed by isocitrate dehydrogenase: FOB25_01775. Then: Oxalosuccinate <=> 2-Oxoglutarate + CO2 (R00268, EC 1.1.1.42). Catalysed by isocitrate dehydrogenase: FOB25_01775. Alternatively: Isocitrate + NADP+ <=> 2-Oxoglutarate + CO2 + NADPH + H+ (R00267, EC 1.1.1.42). Catalysed by isocitrate dehydrogenase: FOB25_01775.
Step 4: 2-Oxoglutarate + Enzyme N6-(lipoyl)lysine => [Dihydrolipoyllysine-residue succinyltransferase] S-succinyldihydrolipoyllysine. 2-Oxoglutarate + Thiamin diphosphate <=> 3-Carboxy-1-hydroxypropyl-ThPP + CO2 (R00621, EC 1.2.4.2). Catalysed by 2-oxoglutarate dehydrogenase E1 component: sucA (FOB25_04120). Then: 3-Carboxy-1-hydroxypropyl-ThPP + Enzyme N6-(lipoyl)lysine <=> [Dihydrolipoyllysine-residue succinyltransferase] S-succinyldihydrolipoyllysine + Thiamin diphosphate (R03316, EC 1.2.4.2). Catalysed by 2-oxoglutarate dehydrogenase E1 component: sucA. Alternatively: 2-Oxoglutarate + Enzyme N6-(lipoyl)lysine <=> [Dihydrolipoyllysine-residue succinyltransferase] S-succinyldihydrolipoyllysine + CO2 (R01700, EC 1.2.4.2). Catalysed by 2-oxoglutarate dehydrogenase E1 component: sucA.
Step 5: [Dihydrolipoyllysine-residue succinyltransferase] S-succinyldihydrolipoyllysine => Succinyl-CoA + Enzyme N6-(dihydrolipoyl)lysine. Succinyl-CoA + Enzyme N6-(dihydrolipoyl)lysine <=> CoA + [Dihydrolipoyllysine-residue succinyltransferase] S-succinyldihydrolipoyllysine (R02570, EC 2.3.1.61). Catalysed by 2-oxoglutarate dehydrogenase E2 component (dihydrolipoamide succinyltransferase): odhB (FOB25_04115).
Step 6: Enzyme N6-(dihydrolipoyl)lysine => Enzyme N6-(lipoyl)lysine. Enzyme N6-(dihydrolipoyl)lysine + NAD+ <=> Enzyme N6-(lipoyl)lysine + NADH + H+ (R07618, EC 1.8.1.4). Catalysed by dihydrolipoyl dehydrogenase: lpdA (FOB25_07050).
Step 7: Succinyl-CoA <=> Succinate. ATP + Succinate + CoA <=> ADP + Orthophosphate + Succinyl-CoA (R00405, EC 6.2.1.5). Catalysed by succinyl-CoA synthetase alpha subunit: sucD (FOB25_04105); succinyl-CoA synthetase beta subunit: sucC (FOB25_04110).
Step 8: Succinate <=> Fumarate. Quinone + Succinate <=> Hydroquinone + Fumarate (R02164, EC 1.3.5.1). Catalysed by succinate dehydrogenase flavoprotein subunit: sdhA (FOB25_04130); succinate dehydrogenase iron-sulfur subunit: FOB25_04125; succinate dehydrogenase cytochrome b subunit: sdhC (FOB25_04140); succinate dehydrogenase membrane anchor subunit: sdhD (FOB25_04135); succinate dehydrogenase flavoprotein subunit: frdA (FOB25_09005); succinate dehydrogenase iron-sulfur subunit: FOB25_09010; succinate dehydrogenase subunit C: frdC (FOB25_09015); succinate dehydrogenase subunit D: frdD (FOB25_09020).
Step 9: Fumarate <=> (S)-Malate. (S)-Malate <=> Fumarate + H2O (R01082, EC 4.2.1.2). Catalysed by fumarate hydratase, class I: FOB25_00375, FOB25_04040, FOB25_09220; fumarate hydratase, class II: fumC (FOB25_00370).
Step 10: (S)-Malate => Oxaloacetate. (S)-Malate + NAD+ <=> Oxaloacetate + NADH + H+ (R00342, EC 1.1.1.37). Catalysed by malate dehydrogenase: mdh (FOB25_13800). Alternatively: (S)-Malate + Quinone <=> Oxaloacetate + Hydroquinone (R00361, EC 1.1.5.4). Catalysed by malate dehydrogenase (quinone): mqo (FOB25_19140).

Methylcitrate cycle (module M00982, complete in this genome)
Step 1: Oxaloacetate + Propanoyl-CoA <=> 2-Methylcitrate. 2-Methylcitrate + CoA <=> Propanoyl-CoA + Oxaloacetate + H2O (R00931, EC 2.3.3.5). Catalysed by 2-methylcitrate synthase: prpC.
Step 2: 2-Methylcitrate => 2-Methyl-trans-aconitate. Reaction R11263. No gene is listed for this step.
Step 3: 2-Methyl-trans-aconitate => (Z)-But-2-ene-1,2,3-tricarboxylate. Reaction R11264. No gene is listed for this step.
- Alternative to steps 2-3: 2-Methylcitrate => (Z)-But-2-ene-1,2,3-tricarboxylate. 2-Methylcitrate <=> (Z)-But-2-ene-1,2,3-tricarboxylate + H2O (R04424, EC 4.2.1.79). Catalysed by 2-methylcitrate dehydratase: FOB25_06125.
Step 4: (Z)-But-2-ene-1,2,3-tricarboxylate <=> (2S,3R)-3-Hydroxybutane-1,2,3-tricarboxylate. (2S,3R)-3-Hydroxybutane-1,2,3-tricarboxylate <=> (Z)-But-2-ene-1,2,3-tricarboxylate + H2O (R04425, EC 4.2.1.99). Catalysed by aconitate hydratase 2 / 2-methylisocitrate dehydratase: acnB; aconitate hydratase A / 2-methylisocitrate dehydratase: acnA.
Step 5: (2S,3R)-3-Hydroxybutane-1,2,3-tricarboxylate <=> Succinate. (2S,3R)-3-Hydroxybutane-1,2,3-tricarboxylate <=> Pyruvate + Succinate (R00409, EC 4.1.3.30). Catalysed by isocitrate/methylisocitrate lyase: aceA (FOB25_09865); methylisocitrate lyase: prpB (FOB25_06135).
Step 6: Succinate <=> Fumarate. Reaction R02164 (sdhA, FOB25_04125, sdhC, sdhD, frdA, FOB25_09010, frdC, frdD), as in step 8 of module M00009.
Step 7: Fumarate <=> (S)-Malate. Reaction R01082 (FOB25_00375, FOB25_04040, FOB25_09220, fumC), as in step 9 of module M00009.
Step 8: (S)-Malate => Oxaloacetate. Reaction R00342 (mdh), as in step 10 of module M00009. Alternatively: Reaction R00361 (mqo), as in step 10 of module M00009.

Glyoxylate cycle (module M00012, complete in this genome)
Step 1: Acetyl-CoA + Oxaloacetate <=> Citrate. Reaction R00351 (FOB25_04145, prpC), as in step 1 of module M00009.
Step 2: Citrate => cis-Aconitate. Reaction R01325 (acnA, acnB), as in step 2 of module M00009.
Step 3: cis-Aconitate => Isocitrate. Reaction R01900 (acnA, acnB), as in step 2 of module M00009.
Step 4: Isocitrate => Glyoxylate. Isocitrate <=> Succinate + Glyoxylate (R00479, EC 4.1.3.1). Catalysed by isocitrate/methylisocitrate lyase: aceA.
Step 5: Acetyl-CoA + Glyoxylate <=> (S)-Malate. (S)-Malate + CoA <=> Acetyl-CoA + H2O + Glyoxylate (R00472, EC 2.3.3.9). Catalysed by malate synthase: aceB (FOB25_09870).
Step 6: (S)-Malate <=> Oxaloacetate. Reaction R00342 (mdh), as in step 10 of module M00009.

Entner-Doudoroff pathway, glucose-6P => glyceraldehyde-3P + pyruvate (module M00008, complete in this genome)
Step 1: beta-D-Glucose 6-phosphate => D-Glucono-1,5-lactone 6-phosphate. Reaction R02736 (zwf), as in step 1 of module M00004.
Step 2: D-Glucono-1,5-lactone 6-phosphate => 6-Phospho-D-gluconate. Reaction R02035 (FOB25_03830), as in step 2 of module M00004.
Step 3: 6-Phospho-D-gluconate => 2-Dehydro-3-deoxy-6-phospho-D-gluconate. 6-Phospho-D-gluconate <=> 2-Dehydro-3-deoxy-6-phospho-D-gluconate + H2O (R02036, EC 4.2.1.12). Catalysed by phosphogluconate dehydratase: edd (FOB25_21535).
Step 4: 2-Dehydro-3-deoxy-6-phospho-D-gluconate <=> D-Glyceraldehyde 3-phosphate + Pyruvate (R05605, EC 4.1.2.14). Catalysed by 2-dehydro-3-deoxyphosphogluconate aldolase / (4S)-4-hydroxy-2-oxoglutarate aldolase: FOB25_21540.

Glycine cleavage system (module M00621, complete in this genome)
Step 1: Glycine + Lipoylprotein <=> [Protein]-S8-aminomethyldihydrolipoyllysine + CO2 (R03425, EC 1.4.4.2). Catalysed by glycine cleavage system P protein (glycine dehydrogenase): gcvP (FOB25_15735).
Step 2: [Protein]-S8-aminomethyldihydrolipoyllysine + Tetrahydrofolate <=> Dihydrolipoylprotein + 5,10-Methylenetetrahydrofolate + Ammonia (R04125, EC 2.1.2.10). Catalysed by glycine cleavage system T protein (aminomethyltransferase): gcvT (FOB25_15725).
Step 3: Dihydrolipoylprotein => Lipoylprotein. Dihydrolipoylprotein + NAD+ <=> Lipoylprotein + NADH + H+ (R03815, EC 1.8.1.4). Catalysed by dihydrolipoyl dehydrogenase: lpdA.
Step 4: From the substrate of step 2: Glycine + Tetrahydrofolate => Ammonia + 5,10-Methylenetetrahydrofolate. Glycine + Tetrahydrofolate + NAD+ <=> 5,10-Methylenetetrahydrofolate + Ammonia + CO2 + NADH + H+ (R01221, EC 1.4.1.27). Catalysed by glycine cleavage system P protein (glycine dehydrogenase): gcvP; dihydrolipoyl dehydrogenase: lpdA; glycine cleavage system T protein (aminomethyltransferase): gcvT; glycine cleavage system H protein: gcvH (FOB25_15730).

Serine biosynthesis, glycerate-3P => serine (module M00020, complete in this genome)
Step 1: 3-Phospho-D-glycerate => 3-Phosphonooxypyruvate. 3-Phospho-D-glycerate + NAD+ <=> 3-Phosphonooxypyruvate + NADH + H+ (R01513, EC 1.1.1.95). Catalysed by D-3-phosphoglycerate dehydrogenase / 2-oxoglutarate reductase: serA (FOB25_15685).
Step 2: 3-Phosphonooxypyruvate => O-Phospho-L-serine. O-Phospho-L-serine + 2-Oxoglutarate <=> 3-Phosphonooxypyruvate + L-Glutamate (R04173, EC 2.6.1.52). Catalysed by phosphoserine aminotransferase: serC (FOB25_03210).
Step 3: O-Phospho-L-serine => L-Serine. O-Phospho-L-serine + H2O <=> L-Serine + Orthophosphate (R00582, EC 3.1.3.3). Catalysed by phosphoserine phosphatase: FOB25_07705.

Pyruvate oxidation, pyruvate => acetyl-CoA (module M00307, complete in this genome)
Step 1: Pyruvate + Thiamin diphosphate => 2-(alpha-Hydroxyethyl)thiamine diphosphate. Pyruvate + Thiamin diphosphate <=> 2-(alpha-Hydroxyethyl)thiamine diphosphate + CO2 (R00014, EC 1.2.4.1). Catalysed by pyruvate dehydrogenase E1 component: aceE (FOB25_07060).
Step 2: 2-(alpha-Hydroxyethyl)thiamine diphosphate + Enzyme N6-(lipoyl)lysine <=> [Dihydrolipoyllysine-residue acetyltransferase] S-acetyldihydrolipoyllysine + Thiamin diphosphate (R03270, EC 1.2.4.1). Catalysed by pyruvate dehydrogenase E1 component: aceE.
Step 3: [Dihydrolipoyllysine-residue acetyltransferase] S-acetyldihydrolipoyllysine => Acetyl-CoA + Enzyme N6-(dihydrolipoyl)lysine. Acetyl-CoA + Enzyme N6-(dihydrolipoyl)lysine <=> CoA + [Dihydrolipoyllysine-residue acetyltransferase] S-acetyldihydrolipoyllysine (R02569, EC 2.3.1.12). Catalysed by pyruvate dehydrogenase E2 component (dihydrolipoyllysine-residue acetyltransferase): aceF (FOB25_07055).
- Alternative to steps 1-3: Pyruvate => Acetyl-CoA. Pyruvate + CoA + NAD+ <=> Acetyl-CoA + CO2 + NADH + H+ (R00209, EC 1.2.1.104). Catalysed by pyruvate dehydrogenase E1 component: aceE; dihydrolipoyl dehydrogenase: lpdA; pyruvate dehydrogenase E2 component (dihydrolipoyllysine-residue acetyltransferase): aceF. Alternatively: 2 Reduced ferredoxin + Acetyl-CoA + CO2 + 2 H+ <=> 2 Oxidized ferredoxin + Pyruvate + CoA (R01196, EC 1.2.7.1). Catalysed by pyruvate-ferredoxin/flavodoxin oxidoreductase: nifJ (FOB25_22795). Alternatively: Pyruvate + CoA + Oxidized flavodoxin <=> Acetyl-CoA + CO2 + Reduced flavodoxin (R10866, EC 1.2.8.1). Catalysed by pyruvate-ferredoxin/flavodoxin oxidoreductase: nifJ.
Step 4: Enzyme N6-(dihydrolipoyl)lysine => Enzyme N6-(lipoyl)lysine. Reaction R07618 (lpdA), as in step 6 of module M00009.

Cysteine biosynthesis, serine => cysteine (module M00021, complete in this genome)
Step 1: L-Serine => O-Acetyl-L-serine. L-Serine + Acetyl-CoA <=> O-Acetyl-L-serine + CoA (R00586, EC 2.3.1.30). Catalysed by serine O-acetyltransferase: cysE (FOB25_12035).
Step 2: O-Acetyl-L-serine + Hydrogen sulfide => L-Cysteine. O-Acetyl-L-serine + Hydrogen sulfide <=> L-Cysteine + Acetate (R00897, EC 2.5.1.47). Catalysed by cysteine synthase: FOB25_05530, cysK (FOB25_18365).

Phosphate acetyltransferase-acetate kinase pathway, acetyl-CoA => acetate (module M00579, complete in this genome)
Step 1: Acetyl-CoA <=> Acetyl phosphate. Acetyl-CoA + Orthophosphate <=> CoA + Acetyl phosphate (R00230, EC 2.3.1.8). Catalysed by phosphate acetyltransferase: FOB25_18805.
Step 2: Acetyl phosphate <=> Acetate. ATP + Acetate <=> ADP + Acetyl phosphate (R00315, EC 2.7.2.1). Catalysed by acetate kinase: FOB25_18810.

Reductive pentose phosphate cycle (Calvin cycle) (module M00165, partly present)
Step 1: CO2 + D-Ribulose 1,5-bisphosphate => 3-Phospho-D-glycerate. Reaction R00024. No gene is listed for this step.
Step 2: 3-Phospho-D-glycerate <=> 3-Phospho-D-glyceroyl phosphate. Reaction R01512 (FOB25_15595), as in step 7 of module M00001.
Step 3: 3-Phospho-D-glyceroyl phosphate <=> D-Glyceraldehyde 3-phosphate. Reaction R01061 (gapA, gap), as in step 6 of module M00001.
Step 4: D-Glyceraldehyde 3-phosphate <=> Glycerone phosphate. Reaction R01015 (tpiA), as in step 5 of module M00001.
Step 5: D-Glyceraldehyde 3-phosphate + Glycerone phosphate <=> D-Fructose 1,6-bisphosphate. Reaction R01068 (FOB25_09430, FOB25_11810, FOB25_11815, fbaA, fbaB), as in step 4 of module M00001.
Step 6: D-Fructose 1,6-bisphosphate => D-Fructose 6-phosphate. D-Fructose 1,6-bisphosphate + H2O <=> D-Fructose 6-phosphate + Orthophosphate (R00762, EC 3.1.3.11). Catalysed by fructose-1,6-bisphosphatase II: glpX (FOB25_10360); fructose-1,6-bisphosphatase I: FOB25_08655.
Step 7: D-Fructose 6-phosphate + D-Glyceraldehyde 3-phosphate <=> D-Erythrose 4-phosphate + D-Xylulose 5-phosphate. Reaction R01067 (FOB25_04860, FOB25_04865, tkt), as in step 8 of module M00004.
Step 8: D-Erythrose 4-phosphate + Glycerone phosphate => Sedoheptulose 1,7-bisphosphate. Sedoheptulose 1,7-bisphosphate <=> Glycerone phosphate + D-Erythrose 4-phosphate (R01829, EC 4.1.2.13). Catalysed by fructose-bisphosphate aldolase, class II: FOB25_09430, FOB25_11810, FOB25_11815, fbaA; fructose-bisphosphate aldolase, class I: fbaB.
Step 9: From the product of step 7: D-Erythrose 4-phosphate + D-Fructose 6-phosphate <=> Sedoheptulose 7-phosphate + D-Glyceraldehyde 3-phosphate. Reaction R08575 (tal), as in step 7 of module M00004.
Step 10: From the product of step 8: Sedoheptulose 1,7-bisphosphate => Sedoheptulose 7-phosphate. Reaction R01845. No gene is listed for this step.
Step 11: Sedoheptulose 7-phosphate + D-Glyceraldehyde 3-phosphate <=> D-Ribose 5-phosphate + D-Xylulose 5-phosphate. Reaction R01641 (FOB25_04860, FOB25_04865, tkt), as in step 6 of module M00004.
Step 12: D-Ribose 5-phosphate <=> D-Ribulose 5-phosphate. Reaction R01056 (rpiA), as in step 5 of module M00004.
Step 13: From the product of step 11: D-Xylulose 5-phosphate <=> D-Ribulose 5-phosphate. Reaction R01529 (FOB25_13110), as in step 4 of module M00004.
Step 14: D-Ribulose 5-phosphate => D-Ribulose 1,5-bisphosphate. ATP + D-Ribulose 5-phosphate <=> ADP + D-Ribulose 1,5-bisphosphate (R01523, EC 2.7.1.19). Catalysed by phosphoribulokinase: FOB25_13200.

Reductive citrate cycle (Arnon-Buchanan cycle) (module M00173, partly present)
Step 1: Acetyl-CoA <=> Pyruvate. Reaction R01196 (nifJ), as in the alternative to steps 1-3 of module M00307. Alternatively: Reaction R10866 (nifJ), as in the alternative to steps 1-3 of module M00307.
Step 2: Pyruvate => Phosphoenolpyruvate. ATP + Pyruvate + H2O <=> AMP + Phosphoenolpyruvate + Orthophosphate (R00199, EC 2.7.9.2). Catalysed by pyruvate, water dikinase: ppsA (FOB25_01160).
Step 3: Phosphoenolpyruvate => Oxaloacetate. Orthophosphate + Oxaloacetate <=> H2O + Phosphoenolpyruvate + CO2 (R00345, EC 4.1.1.31). Catalysed by phosphoenolpyruvate carboxylase: FOB25_10175.
Step 4: Oxaloacetate <=> (S)-Malate. Reaction R00342 (mdh), as in step 10 of module M00009.
Step 5: (S)-Malate <=> Fumarate. Reaction R01082 (FOB25_00375, FOB25_04040, FOB25_09220, fumC), as in step 9 of module M00009.
Step 6: Fumarate <=> Succinate. Reaction R02164 (sdhA, FOB25_04125, sdhC, sdhD, frdA, FOB25_09010, frdC, frdD), as in step 8 of module M00009.
Step 7: Succinate <=> Succinyl-CoA. Reaction R00405 (sucD, sucC), as in step 7 of module M00009.
Step 8: Succinyl-CoA <=> 2-Oxoglutarate. Reaction R01197. No gene is listed for this step.
Step 9: 2-Oxoglutarate <=> Isocitrate. Reaction R00267 (FOB25_01775), as in step 3 of module M00009.
Step 10: Isocitrate => cis-Aconitate. Reaction R01900 (acnA, acnB), as in step 2 of module M00009.
Step 11: cis-Aconitate => Citrate. Reaction R01325 (acnA, acnB), as in step 2 of module M00009.
Step 12: Citrate => (3S)-Citryl-CoA. Reaction R01322. No gene is listed for this step.
Step 13: (3S)-Citryl-CoA => Oxaloacetate + Acetyl-CoA. Reaction R00354. No gene is listed for this step.

Further reactions
- Acetyl-CoA => Malonyl-CoA. ATP + Acetyl-CoA + HCO3- <=> ADP + Orthophosphate + Malonyl-CoA (R00742, EC 6.4.1.2). Catalysed by acetyl-CoA carboxylase, biotin carboxylase subunit: accC (FOB25_13695); acetyl-CoA carboxylase carboxyl transferase subunit alpha: accA (FOB25_06665); acetyl-CoA carboxylase carboxyl transferase subunit beta: accD (FOB25_18710); acetyl-CoA carboxylase biotin carboxyl carrier protein: accB (FOB25_13700).
- 3-Hydroxypropionyl-CoA => Propenoyl-CoA. 3-Hydroxypropionyl-CoA <=> Propenoyl-CoA + H2O (R03045, EC 4.2.1.17). Catalysed by 3-hydroxyacyl-CoA dehydrogenase / enoyl-CoA hydratase / 3-hydroxybutyryl-CoA epimerase: fadJ (FOB25_18625); 3-hydroxyacyl-CoA dehydrogenase / enoyl-CoA hydratase / 3-hydroxybutyryl-CoA epimerase / enoyl-CoA isomerase: fadB (FOB25_10780).
- (R)-Methylmalonyl-CoA <=> Succinyl-CoA (R00833, EC 5.4.99.2). Catalysed by methylmalonyl-CoA mutase: scpA (FOB25_15670).
- Crotonoyl-CoA <=> (S)-3-Hydroxybutanoyl-CoA. (S)-3-Hydroxybutanoyl-CoA <=> Crotonoyl-CoA + H2O (R03026, EC 4.2.1.17). Catalysed by 3-hydroxyacyl-CoA dehydrogenase / enoyl-CoA hydratase / 3-hydroxybutyryl-CoA epimerase: fadJ; 3-hydroxyacyl-CoA dehydrogenase / enoyl-CoA hydratase / 3-hydroxybutyryl-CoA epimerase / enoyl-CoA isomerase: fadB.
- (S)-3-Hydroxybutanoyl-CoA <=> Acetoacetyl-CoA. (S)-3-Hydroxybutanoyl-CoA + NAD+ <=> Acetoacetyl-CoA + NADH + H+ (R01975, EC 1.1.1.35). Catalysed by 3-hydroxyacyl-CoA dehydrogenase / enoyl-CoA hydratase / 3-hydroxybutyryl-CoA epimerase: fadJ; 3-hydroxyacyl-CoA dehydrogenase / enoyl-CoA hydratase / 3-hydroxybutyryl-CoA epimerase / enoyl-CoA isomerase: fadB.
- Acetoacetyl-CoA <=> Acetyl-CoA. 2 Acetyl-CoA <=> CoA + Acetoacetyl-CoA (R00238, EC 2.3.1.9). Catalysed by acetyl-CoA C-acetyltransferase: FOB25_15945, FOB25_23370.
- Hydrogen peroxide => Oxygen. 2 Hydrogen peroxide <=> Oxygen + 2 H2O (R00009, EC 1.11.1.6). Catalysed by catalase: katE (FOB25_01325).
- Glycine => L-Serine. 5,10-Methylenetetrahydrofolate + Glycine + H2O <=> Tetrahydrofolate + L-Serine (R00945, EC 2.1.2.1). Catalysed by glycine hydroxymethyltransferase: FOB25_17715.
- (S)-Malate <=> Pyruvate. (S)-Malate + NAD+ <=> Pyruvate + CO2 + NADH + H+ (R00214, EC 1.1.1.38). Catalysed by malate dehydrogenase (oxaloacetate-decarboxylating): FOB25_00695, FOB25_16600, FOB25_23340.
- Acetate => Acetyl-CoA. ATP + Acetate + CoA <=> AMP + Diphosphate + Acetyl-CoA (R00235, EC 6.2.1.1). Catalysed by acetyl-CoA synthetase: acs (FOB25_09490).
- CO2 => Formate. CO2 + Hydrogen <=> Formate (R12754, EC 1.17.98.5). Catalysed by formate dehydrogenase (hydrogenase) / hydrogen-dependent carbon dioxide reductase: FOB25_01680, FOB25_09445.
- 10-Formyltetrahydrofolate => 5,10-Methenyltetrahydrofolate. 5,10-Methenyltetrahydrofolate + H2O <=> 10-Formyltetrahydrofolate + H+ (R01655, EC 3.5.4.9). Catalysed by methylenetetrahydrofolate dehydrogenase (NADP+) / methenyltetrahydrofolate cyclohydrolase: folD (FOB25_05150).
- 5,10-Methenyltetrahydrofolate => 5,10-Methylenetetrahydrofolate. 5,10-Methylenetetrahydrofolate + NADP+ <=> 5,10-Methenyltetrahydrofolate + NADPH (R01220, EC 1.5.1.5). Catalysed by methylenetetrahydrofolate dehydrogenase (NADP+) / methenyltetrahydrofolate cyclohydrolase: folD.
- 5,10-Methylenetetrahydrofolate => 5-Methyltetrahydrofolate. 5-Methyltetrahydrofolate + NAD+ <=> 5,10-Methylenetetrahydrofolate + NADH + H+ (R07168, EC 1.5.1.54). Catalysed by methylenetetrahydrofolate reductase (NADH): metF (FOB25_10240).
- 3-Oxopropanoate => Acetyl-CoA. 3-Oxopropanoate + CoA + NAD+ <=> Acetyl-CoA + CO2 + NADH + H+ (R00705, EC 1.2.1.18, 1.2.1.27). Catalysed by malonate-semialdehyde dehydrogenase (acetylating) / methylmalonate-semialdehyde dehydrogenase: FOB25_17205.
- 3-Oxopropanoate => Acetyl-CoA. 3-Oxopropanoate + CoA + NADP+ <=> Acetyl-CoA + CO2 + NADPH + H+ (R00706, EC 1.2.1.18). Catalysed by malonate-semialdehyde dehydrogenase (acetylating) / methylmalonate-semialdehyde dehydrogenase: FOB25_17205.
- 2-Dehydro-3-deoxy-D-gluconate => 2-Dehydro-3-deoxy-6-phospho-D-gluconate. ATP + 2-Dehydro-3-deoxy-D-gluconate <=> ADP + 2-Dehydro-3-deoxy-6-phospho-D-gluconate (R01541, EC 2.7.1.45). Catalysed by 2-dehydro-3-deoxygluconokinase: FOB25_12250, FOB25_12375.
- Glycerone => Glycerone phosphate. ATP + Glycerone <=> ADP + Glycerone phosphate (R01011, EC 2.7.1.29). Catalysed by triose/dihydroxyacetone kinase / FAD-AMP lyase (cyclizing): FOB25_14540.
- Oxaloacetate => Phosphoenolpyruvate. ATP + Oxaloacetate <=> ADP + Phosphoenolpyruvate + CO2 (R00341, EC 4.1.1.49). Catalysed by phosphoenolpyruvate carboxykinase (ATP): pckA (FOB25_13025).
- (S)-Malate <=> Pyruvate + CO2. (S)-Malate + NADP+ <=> Pyruvate + CO2 + NADPH + H+ (R00216, EC 1.1.1.40). Catalysed by malate dehydrogenase (oxaloacetate-decarboxylating)(NADP+): FOB25_18150.
- D-Ribose 5-phosphate <=> 5-Phospho-alpha-D-ribose 1-diphosphate. ATP + D-Ribose 5-phosphate <=> AMP + 5-Phospho-alpha-D-ribose 1-diphosphate (R01049, EC 2.7.6.1). Catalysed by ribose-phosphate pyrophosphokinase: FOB25_13220, FOB25_22080.
- 2-Oxoglutarate <=> L-Glutamate. L-Glutamate + NADP+ + H2O <=> 2-Oxoglutarate + Ammonia + NADPH + H+ (R00248, EC 1.4.1.3). Catalysed by glutamate dehydrogenase (NAD(P)+): FOB25_21970.
- L-Glutamate => L-threo-3-Methylaspartate. L-threo-3-Methylaspartate <=> L-Glutamate (R00262, EC 5.4.99.1). Catalysed by methylaspartate mutase sigma subunit: FOB25_04000; methylaspartate mutase epsilon subunit: FOB25_04010.
- L-threo-3-Methylaspartate => Mesaconate. L-threo-3-Methylaspartate <=> Mesaconate + Ammonia (R03696, EC 4.3.1.2). Catalysed by methylaspartate ammonia-lyase: FOB25_04015.
- Succinate semialdehyde <=> 4-Hydroxybutanoic acid. 4-Hydroxybutanoic acid + NAD+ <=> Succinate semialdehyde + NADH + H+ (R01644, EC 1.1.1.61). Catalysed by 4-hydroxybutyrate dehydrogenase / sulfolactaldehyde 3-reductase: yihU (FOB25_10635).
- Crotonoyl-CoA => Butanoyl-CoA. Butanoyl-CoA + NAD+ <=> Crotonoyl-CoA + NADH + H+ (R01171, EC 1.3.1.44). Catalysed by enoyl-[acyl-carrier protein] reductase / trans-2-enoyl-CoA reductase (NAD+): FOB25_11120.
- (S)-3-Hydroxybutanoyl-CoA <=> Acetoacetyl-CoA. (S)-3-Hydroxybutanoyl-CoA + NADP+ <=> Acetoacetyl-CoA + NADPH + H+ (R01976, EC 1.1.1.157). Catalysed by 3-hydroxybutyryl-CoA dehydrogenase: paaC (FOB25_01985), FOB25_23365.
- 2-Oxoglutarate => Succinyl-CoA. 2-Oxoglutarate + CoA + NAD+ <=> Succinyl-CoA + CO2 + NADH + H+ (R08549, EC 1.2.1.105). Catalysed by 2-oxoglutarate dehydrogenase E1 component: sucA; dihydrolipoyl dehydrogenase: lpdA; 2-oxoglutarate dehydrogenase E2 component (dihydrolipoamide succinyltransferase): odhB.
- alpha-D-Glucose 6-phosphate <=> beta-D-Fructose 6-phosphate (R02740, EC 5.3.1.9). Catalysed by glucose-6-phosphate isomerase: FOB25_09725.
- L-Serine => Ammonia + Pyruvate. L-Serine <=> Pyruvate + Ammonia (R00220, EC 4.3.1.17, 4.3.1.19). Catalysed by L-serine dehydratase: tdcG (FOB25_14335), FOB25_16205, sdaA (FOB25_21730); threonine dehydratase: ilvA (FOB25_11125), tdcB (FOB25_14310).
- Ammonia => Carbamoyl phosphate. ATP + Ammonia + HCO3- <=> ADP + Carbamoyl phosphate + H2O (R00150, EC 2.7.2.2). Catalysed by carbamate kinase: FOB25_15895.
- Formate => CO2. Formate + NAD+ <=> H+ + CO2 + NADH (R00519, EC 1.17.1.9). Catalysed by formate dehydrogenase major subunit: fdnG (FOB25_10540); formate dehydrogenase iron-sulfur subunit: fdxH (FOB25_10545); formate dehydrogenase subunit gamma: fdoI (FOB25_10550).
- D-Gluconic acid => 6-Phospho-D-gluconate. ATP + D-Gluconic acid <=> ADP + 6-Phospho-D-gluconate (R01737, EC 2.7.1.12). Catalysed by gluconokinase: gntK (FOB25_12845).
- Formaldehyde => Formate. S-Formylglutathione + H2O <=> Formate + Glutathione (R00527, EC 3.1.2.12). Catalysed by S-formylglutathione hydrolase: fghA (FOB25_19430).
- Formaldehyde => Formate. S-(Hydroxymethyl)glutathione + NAD+ <=> S-Formylglutathione + NADH + H+ (R06983, EC 1.1.1.284). Catalysed by S-(hydroxymethyl)glutathione dehydrogenase / alcohol dehydrogenase: FOB25_22940.

Modules complete in this genome
- Serine biosynthesis, glycerate-3P => serine (M00020)
- Cysteine biosynthesis, serine => cysteine (M00021)
- Citrate cycle, first carbon oxidation, oxaloacetate => 2-oxoglutarate (M00010)
- Citrate cycle, second carbon oxidation, 2-oxoglutarate => oxaloacetate (M00011)
- Glyoxylate cycle (M00012)
- Glycolysis, core module involving three-carbon compounds (M00002)
- Pentose phosphate pathway (Pentose phosphate cycle) (M00004)
- PRPP biosynthesis, ribose-5P => PRPP (M00005)
- Pentose phosphate pathway, oxidative phase, glucose-6P => ribulose-5P (M00006)
- Glycolysis (Embden-Meyerhof pathway), glucose => pyruvate (M00001)
- Pentose phosphate pathway, non-oxidative phase, fructose-6P => ribose-5P (M00007)
- Entner-Doudoroff pathway, glucose-6P => glyceraldehyde-3P + pyruvate (M00008)
- Citrate cycle (TCA cycle, Krebs cycle) (M00009)
- Glycine cleavage system (M00621)
- Phosphate acetyltransferase-acetate kinase pathway, acetyl-CoA => acetate (M00579)
- CAM (Crassulacean acid metabolism), dark (M00168)
- Pyruvate oxidation, pyruvate => acetyl-CoA (M00307)
- Methylcitrate cycle (M00982)
